AGORA 1.03 Burkholderiales bacterium 1_1_47: Pyruvate metabolism
Organism: Burkholderiales bacterium 1_1_47
8 reactions and 11 genes.

- Acetyl-CoA + Carboxybiotin-carboxyl-carrier protein => Holocarboxylase (biotin covalent bound to Lys residue of apoC) + Malonyl-CoA in the cytosol. Acetyl-CoA:carbon-dioxide ligase (ADP-forming), encoded by 469610.4.peg.442 and 469610.4.peg.627.
- CO2 + NADH + Succinyl-CoA => 2-Oxoglutarate + CoA + NAD+ in the cytosol. 2-Oxogluterate synthase, encoded by 469610.4.peg.556 and 469610.4.peg.557 and 469610.4.peg.558.
- D-Glyceraldehyde + H+ + NADH <=> Glycerol + NAD+ in the cytosol. alcohol dehydrogenase (glycerol) (EC 1.1.1.21, 1.1.1.72), encoded by 469610.4.peg.943.
- H2O + (R)-S-lactoylglutathionate(1-) => Reduced glutathione + H+ + (R)-lactate in the cytosol. Hydroxyacylglutathione Hydrolase (EC 3.1.2.6), encoded by 469610.4.peg.1143.
- (S)-lactate + Ubiquinone-8 => pyruvate + Ubiquinol-8 in the cytosol. L-Lactate dehydrogenase (ubiquinone) (EC 1.1.2.3), encoded by 469610.4.peg.1322.
- 2 Ferricytochrome c + (S)-lactate <=> 2 Ferrocytochrome C + 2 H+ + pyruvate in the cytosol. L-Lactate dehydrogenase, reversible, encoded by 469610.4.peg.1322.
- Acetyl-CoA + CO2 + Reduced ferredoxin <=> CoA + Oxidized ferredoxin + H+ + pyruvate in the cytosol. Pyruvate-flavodoxin oxidoreductase (EC 1.2.7.-), encoded by 469610.4.peg.1698 and 469610.4.peg.1699 and 469610.4.peg.1700.
- (S)-lactate + Menaquinone 8 => Menaquinol 8 + pyruvate in the cytosol. L-Lactate dehydrogenase (menaquinone) (EC 1.1.2.3), encoded by 469610.4.peg.1322.